A KEGG organism pathway
Organism: Bdellovibrio bacteriovorus W (Prokaryotes > Bacteria > Bdellovibrionota > Bdellovibrio)
Genes are placed on KEGG's reference pathway by orthology. The organism may not use every step.

[Reactions]
  Ammonia => L-Glutamine. ATP + L-Glutamate + Ammonia <=> ADP + Orthophosphate + L-Glutamine (R00253, EC 6.3.1.2). Catalysed by glutamine synthetase: BDW_00935.
  L-Glutamine => Carbamoyl phosphate. 2 ATP + L-Glutamine + HCO3- + H2O <=> 2 ADP + Orthophosphate + L-Glutamate + Carbamoyl phosphate (R00575, EC 6.3.5.5). Catalysed by carbamoyl-phosphate synthase large subunit: BDW_02910.
  L-Glutamate <=> Ammonia. L-Glutamate + NAD+ + H2O <=> 2-Oxoglutarate + Ammonia + NADH + H+ (R00243, EC 1.4.1.3). Catalysed by glutamate dehydrogenase (NAD(P)+): BDW_02495.
  L-Glutamate <=> Ammonia. L-Glutamate + NADP+ + H2O <=> 2-Oxoglutarate + Ammonia + NADPH + H+ (R00248, EC 1.4.1.3). Catalysed by glutamate dehydrogenase (NAD(P)+): BDW_02495.
  L-Glutamine => Ammonia. L-Glutamine + H2O <=> L-Glutamate + Ammonia (R00256, EC 3.5.1.2, 6.3.5.5). Catalysed by carbamoyl-phosphate synthase large subunit: BDW_02910; phosphoribosylformylglycinamidine synthase subunit PurQ / glutaminase: BDW_11070.
  2-Oxoglutarate => L-Glutamate. L-Aspartate + 2-Oxoglutarate <=> Oxaloacetate + L-Glutamate (R00355, EC 2.6.1.1). Catalysed by aspartate aminotransferase: BDW_02150.

Name of this pathway: Arginine biosynthesis - Bdellovibrio bacteriovorus W
KEGG pathway bbw00220
Class: Metabolism > Amino acid metabolism
